Cardiolipin Biosynthesis CL(12:0/13:0/13:0/19:0) (SMP0263851)

Organism: Mus musculus
Category: Metabolite Pathway / Metabolic

Description
Cardiolipin (CL) is an important component of the inner mitochondrial membrane where it constitutes about 20% of the total lipid composition. It is essential for the optimal function of numerous enzymes that are involved in mitochondrial energy metabolism (Wikipedia). Cardiolipin biosynthesis occurs mainly in the mitochondria, but there also exists an alternative synthesis route for CDP-diacylglycerol that takes place in the endoplasmic reticulum. This second route may supplement this pathway. All membrane-localized enzymes are coloured dark green in the image. First, dihydroxyacetone phosphate (or glycerone phosphate) from glycolysis is used by the cytosolic enzyme glycerol-3-phosphate dehydrogenase [NAD(+)] to synthesize sn-glycerol 3-phosphate. Second, the mitochondrial outer membrane enzyme glycerol-3-phosphate acyltransferase esterifies an acyl-group to the sn-1 position of sn-glycerol 3-phosphate to form 1-acyl-sn-glycerol 3-phosphate (lysophosphatidic acid or LPA). Third, the enzyme 1-acyl-sn-glycerol-3-phosphate acyltransferase converts LPA into phosphatidic acid (PA or 1,2-diacyl-sn-glycerol 3-phosphate) by esterifying an acyl-group to the sn-2 position of the glycerol backbone. PA is then transferred to the inner mitochondrial membrane to continue cardiolipin synthesis. Fourth, magnesium-dependent phosphatidate cytidylyltransferase catalyzes the conversion of PA into CDP-diacylglycerol. Fifth, CDP-diacylglycerol--glycerol-3-phosphate 3-phosphatidyltransferase synthesizes phosphatidylglycerophosphate (PGP). Sixth, phosphatidylglycerophosphatase and protein-tyrosine phosphatase dephosphorylates PGP to form phosphatidylglycerol (PG). Last, cardiolipin synthase catalyzes the synthesis of cardiolipin by transferring a phosphatidyl group from a second CDP-diacylglycerol to PG. It requires a divalent metal cation cofactor.

References
PMID 3027100, PMID 3755721, PMID 3015943, PMID 1721057, PMID 16682971, PMID 16141072